One subsystem of AGORA2 Fusobacterium necrophorum D12, a genome-scale metabolic model of Fusobacterium necrophorum D12, version 2.01: 6 reactions and 5 genes.

1. Cytidine Deaminase, EC 3.5.4.5
   Cytidine + H2O + H+ => Ammonium + Uridine  (cytosol)
   Genes: 556263.3.peg.397

2. Pyrimidine-Nucleoside Phosphorylase (Uracil), EC 2.4.2.2, 2.4.2.3
   phosphate + Uridine <=> alpha-D-Ribose 1-phosphate + uracil  (cytosol)
   Genes: 556263.3.peg.394

3. dCMP deaminase irreversible
   dCMP + H2O + H+ => dUMP + Ammonium  (cytosol)
   Genes: 556263.3.peg.1636

4. Deoxycytidine Deaminase, EC 3.5.4.5
   Deoxycytidine + H2O + H+ => Deoxyuridine + Ammonium  (cytosol)
   Genes: 556263.3.peg.397

5. DUTP Diphosphatase, EC 3.6.1.-, 3.6.1.23, 3.6.1.9
   dUTP + H2O => dUMP + H+ + Diphosphate  (cytosol)
   Genes: 556263.3.peg.290

6. P1,P4-Bis(5-nucleosyl)-tetraphosphate nucleotidohydrolase, EC 3.6.1.17
   H2O + P1,P4-Bis(5-uridyl) tetraphosphate; UppppU <=> 2 H+ + UMP + UTP  (cytosol)
   Genes: 556263.3.peg.1180

Genes: 556263.3.peg.397, 556263.3.peg.1636, 556263.3.peg.290, 556263.3.peg.394, 556263.3.peg.1180

Subsystem: Pyrimidine catabolism